One subsystem of NCI_H226_Zielinski_2017_core (PhysiCelldFBA/dfba_sbml_models), a genome-scale metabolic model of Homo sapiens: 10 reactions and 18 genes.
The model file names no subsystems; reactions are grouped by the subsystem or pathway that their identifiers have in BiGG, VMH, KEGG or MetaCyc, so a group may be only a fragment of its pathway.

reaction | equation | compartment | EC | gene rule | PMID
ATP-Citrate lyase | ATP + Citrate + CoA -> Acetyl-CoA + ADP + Oxaloacetate + Phosphate | cytosol | 2.3.3.8, 4.1.3.6 | ACLY or ACLY | -
malate dehydrogenase | H+ + NADH + Oxaloacetate -> L-Malate + NAD+ | cytosol | 1.1.1.299, 1.1.1.37 | MDH1B or MDH1 | -
Succinate--CoA ligase (GDP-forming) | CoA + GTP + Succinate <-> GDP + Phosphate + Succinyl-CoA | mitochondrion | 6.2.1.4 | SUCLG2 and SUCLG1 | -
Succinate dehydrogenase | Ubiquinone-10 + Succinate -> Fumarate + Ubiquinol-10 | mitochondrion | 1.3.5.1 | SI or MGAM | -
fumarase, mitochondrial | Fumarate + H2O <-> L-Malate | mitochondrion | 4.2.1.2 | FH | -
malate dehydrogenase, mitochondrial | L-Malate + NAD+ <-> H+ + NADH + Oxaloacetate | mitochondrion | 1.1.1.299, 1.1.1.37 | MDH2 | -
citrate synthase | Acetyl-CoA + H2O + Oxaloacetate -> Citrate + CoA + H+ | mitochondrion | 2.3.3.1, 2.3.3.16, 2.3.3.3 | CS or CS | -
Aconitate hydratase | Citrate <-> Isocitrate | mitochondrion | 4.2.1.3 | ACO2 | -
Isocitrate dehydrogenase (NAD+) | Isocitrate + NAD+ -> 2-Oxoglutarate + CO2 + NADH | mitochondrion | 1.1.1.286, 1.1.1.41 | (IDH3A and IDH3B and IDH3G) or (IDH3A and IDH3B and IDH3G) or (IDH3A and IDH3B and IDH3G) or (IDH3A and IDH3B and IDH3G) or (IDH3A and IDH3B and IDH3G) or (IDH3A and IDH3B and IDH3G) | -
2-oxoglutarate dehydrogenase | 2-Oxoglutarate + CoA + NAD+ -> CO2 + NADH + Succinyl-CoA | mitochondrion | 1.2.1.52, 1.2.4.2, 1.8.1.4 | (DLD and PDHX and DLST and OGDH) or (DLD and PDHX and DLST and OGDH) | -

Subsystem: Citric Acid Cycle